33033.16 (emmamglass/ProbioticsAndWomensHealth): Sphingolipid metabolism
Organism: Parvimonas micra
3 reactions and 3 genes.
The model file names no subsystems; reactions are grouped by the subsystem or pathway that their identifiers have in BiGG, VMH, KEGG or MetaCyc, so a group may be only a fragment of its pathway.
Identifiers like ahe:Arch_1292 are KEGG genes, often of other species, which seem to stand in for this genome's matching genes.

1. R06099 (rxn15402_c), EC 3.2.1.23
   LacCer + H2O <-> alpha-D-Galactose + Glucocerebroside  (cytosol)
   Genes: ahe:Arch_1292

2. Sulfatide sulfohydrolase (rxn06798_c), EC 3.1.6.1, 3.1.6.8
   Sulfatide + H2O <-> Sulfate + H+ + Cerebroside  (cytosol)
   Genes: vir:X953_15095

3. Acylneuraminyl hydrolase (rxn15443_c), EC 3.2.1.18
   Cerebroside + 5-acetamido-3,5-dideoxy-D-glycero-beta-D-galacto-non-2-ulopyranosonate <-> GM4 + H2O  (cytosol)
   Genes: smb:smi_0601